Inositol phosphate metabolism in Pediococcus pentosaceus (strain ATCC 25745 / 183-1w)
Subsystem of Path2Models BMID000000140538, a genome-scale metabolic model of Pediococcus pentosaceus (strain ATCC 25745 / 183-1w). It holds 4 reactions and 3 genes.
The model assigns no subsystems; reactions are grouped by the KEGG pathway of their KEGG reaction, so a group may be only a fragment of its pathway. Arrows are two-way because the pipeline did not curate directions.

reaction | equation | compartment | EC | gene rule | PMID
MNXR5115_i: D-glyceraldehyde-3-phosphate aldose-ketose-isomerase | glycerone phosphate ⇌ D-glyceraldehyde 3-phosphate | intracellular | 5.3.1.1 | tpiA or MetaCyc_GI4Y_461_MONOMER | -
MNXR3546_i: 1D-myo-Inositol 3-phosphate phosphohydrolase | H2O + 1D-myo-inositol 3-phosphate(2-) ⇌ myo-inositol + phosphate | intracellular | 3.1.3.25 | PEPE_RS05590 | -
MNXR3547_i: 1D-myo-Inositol 4-phosphate phosphohydrolase | H2O + 1D-myo-inositol 4-phosphate(2-) ⇌ myo-inositol + phosphate | intracellular | 3.1.3.25 | PEPE_RS05590 | -
MNXR3542_i: 1D-myo-Inositol 1-phosphate phosphohydrolase | H2O + 1D-myo-inositol 1-phosphate(2-) ⇌ myo-inositol + phosphate | intracellular | 3.1.3.25 | PEPE_RS05590 | -

Genes: tpiA, MetaCyc_GI4Y_461_MONOMER, PEPE_RS05590